Automatic model generated with PRIAM (SantosRAC/UNICAMP_RACSMaster): Fatty Acid Degradation
Organism: an organism or community that the file does not name
3 reactions and 6 genes.
The model file names no subsystems; reactions are grouped by the subsystem or pathway that their identifiers have in BiGG, VMH, KEGG or MetaCyc, so a group may be only a fragment of its pathway.

1. Aldehyde:NAD+ oxidoreductase
   Aldehyde + NAD+ + H2O ⇌ H+ + Fatty acid + NADH  (default Compartment)
   Genes: (evm.model.KI545891.1.37) or (evm.model.KI545852.1.108) or (evm.model.KI545891.1.306) or (evm.model.KI545866.1.31)

2. Glutaryl-CoA:(acceptor) 2,3-oxidoreductase (decarboxylating)
   FAD + Glutaryl-CoA → FADH2 + Crotonoyl-CoA + CO2  (default Compartment)
   Genes: evm.model.KI545873.1.85

3. Acetyl-CoA:acetyl-CoA C-acetyltransferase
   2 Acetyl-CoA ⇌ CoA + Acetoacetyl-CoA  (default Compartment)
   Genes: evm.model.KI545852.1.205